Metabolic pathways - Burkholderia mallei NCTC 10247 (part 8 of 10)
KEGG pathway bmn01100
Organism: Burkholderia mallei NCTC 10247 (Prokaryotes > Bacteria > Betaproteobacteria > Burkholderia)
Genes are placed on KEGG's reference pathway by orthology. The organism may not use every step.

Further reactions:
  Feruloyl-CoA <=> 4-Hydroxy-3-methoxyphenyl-beta-hydroxypropanoyl-CoA. Feruloyl-CoA + H2O <=> 4-Hydroxy-3-methoxyphenyl-beta-hydroxypropanoyl-CoA (R05772, EC 4.1.2.61). Catalysed by feruloyl-CoA hydratase/lyase: BMA10247_A1802.
  4-Hydroxy-3-methoxyphenyl-beta-hydroxypropanoyl-CoA <=> 4-Hydroxy-3-methoxy-benzaldehyde. 4-Hydroxy-3-methoxyphenyl-beta-hydroxypropanoyl-CoA <=> 4-Hydroxy-3-methoxy-benzaldehyde + Acetyl-CoA (R05773, EC 4.1.2.61). Catalysed by feruloyl-CoA hydratase/lyase: BMA10247_A1802.
  4-Hydroxy-3-methoxy-benzaldehyde <=> Vanillate. 4-Hydroxy-3-methoxy-benzaldehyde + NAD+ + H2O <=> Vanillate + NADH + H+ (R05699, EC 1.2.1.67). Catalysed by vanillin dehydrogenase: BMA10247_A1801.
  Ferulate <=> Feruloyl-CoA. Ferulate + CoA + ATP <=> Feruloyl-CoA + Products of ATP breakdown (R05744, EC 6.2.1.34). Catalysed by trans-feruloyl-CoA synthase: fcs (BMA10247_3028).
  4-Coumaryl alcohol <=> p-Hydroxyphenyl lignin (R04007, EC 1.11.1.21). Catalysed by catalase-peroxidase: katG.
  Coniferyl alcohol <=> Guaiacyl lignin (R02596, EC 1.11.1.21). Catalysed by catalase-peroxidase: katG.
  Sinapyl alcohol <=> Syringyl lignin (R03919, EC 1.11.1.21). Catalysed by catalase-peroxidase: katG.
  Itaconate <=> Itaconyl-CoA. ATP + Itaconate + CoA <=> ADP + Orthophosphate + Itaconyl-CoA (R02404, EC 6.2.1.5). Catalysed by succinyl-CoA synthetase alpha subunit: sucD; succinyl-CoA synthetase beta subunit: sucC.
  Itaconate <=> Itaconyl-CoA. Succinyl-CoA + Itaconate <=> Succinate + Itaconyl-CoA (R02407, EC 2.8.3.-). Catalysed by itaconate CoA-transferase: BMA10247_A0610.
  Glycerone phosphate <=> Methylglyoxal. Glycerone phosphate <=> Methylglyoxal + Orthophosphate (R01016, EC 4.2.3.3). Catalysed by methylglyoxal synthase: mgsA (BMA10247_0362).
  2-Deoxy-5-keto-D-gluconic acid 6-phosphate <=> 2-Deoxy-5-keto-D-gluconic acid. 2-Deoxy-5-keto-D-gluconic acid + ATP <=> 2-Deoxy-5-keto-D-gluconic acid 6-phosphate + ADP (R05661, EC 2.7.1.92). Catalysed by 5-dehydro-2-deoxygluconokinase: BMA10247_0726.
  D-Ribulose 5-phosphate <=> D-Ribulose. ATP + D-Ribulose <=> ADP + D-Ribulose 5-phosphate (R01526, EC 2.7.1.16). Catalysed by ribulokinase: BMA10247_0861.
  GTP <=> Guanosine 3'-diphosphate 5'-triphosphate. ATP + GTP <=> AMP + Guanosine 3'-diphosphate 5'-triphosphate (R00429, EC 2.7.6.5). Catalysed by GTP pyrophosphokinase: BMA10247_0960; GTP diphosphokinase / guanosine-3',5'-bis(diphosphate) 3'-diphosphatase: BMA10247_1962.
  Guanosine 3'-diphosphate 5'-triphosphate <=> Guanosine 3',5'-bis(diphosphate). Guanosine 3'-diphosphate 5'-triphosphate + H2O <=> Guanosine 3',5'-bis(diphosphate) + Orthophosphate (R03409, EC 3.6.1.11, 3.6.1.40). Catalysed by exopolyphosphatase / guanosine-5'-triphosphate,3'-diphosphate pyrophosphatase: ppx (BMA10247_0583).
  Guanosine 3',5'-bis(diphosphate) <=> GDP. Guanosine 3',5'-bis(diphosphate) + H2O <=> GDP + Diphosphate (R00336, EC 3.1.7.2). Catalysed by GTP diphosphokinase / guanosine-3',5'-bis(diphosphate) 3'-diphosphatase: BMA10247_1962.
  GDP <=> GTP. GTP + Pyruvate <=> GDP + Phosphoenolpyruvate (R00430, EC 2.7.1.40). Catalysed by pyruvate kinase: pyk.
  Guanine <=> GMP. GMP + Diphosphate <=> Guanine + 5-Phospho-alpha-D-ribose 1-diphosphate (R01229, EC 2.4.2.8). Catalysed by hypoxanthine phosphoribosyltransferase: BMA10247_3267.
  Xanthine <=> Xanthosine 5'-phosphate. Xanthosine 5'-phosphate + Diphosphate <=> Xanthine + 5-Phospho-alpha-D-ribose 1-diphosphate (R02142, EC 2.4.2.8). Catalysed by hypoxanthine phosphoribosyltransferase: BMA10247_3267.
  Xanthosine 5'-phosphate <=> Xanthosine. Xanthosine 5'-phosphate + H2O <=> Xanthosine + Orthophosphate (R02719, EC 3.1.3.5). Catalysed by 5'/3'-nucleotidase: surE.
  dGTP <=> dGMP. dGTP + H2O <=> dGMP + Diphosphate (R01855, EC 3.6.1.-). Catalysed by XTP/dITP diphosphohydrolase: yggV (BMA10247_1967).
  dGTP <=> Deoxyguanosine. dGTP + H2O <=> Deoxyguanosine + Triphosphate (R01856, EC 3.1.5.1). Catalysed by dGTPase: BMA10247_2795.
  Deoxyguanosine <=> dGMP. dGMP + H2O <=> Deoxyguanosine + Orthophosphate (R01968, EC 3.1.3.5). Catalysed by 5'/3'-nucleotidase: surE.
  GTP <=> dGTP. GTP + Formate <=> dGTP + CO2 + H2O (R11633, EC 1.1.98.6). Catalysed by ribonucleoside-triphosphate reductase (formate): nrdD (BMA10247_1698).
  Dihydrofolate <=> Folate. Dihydrofolate + NAD+ <=> Folate + NADH + H+ (R02235, EC 1.5.1.3). Catalysed by dihydrofolate reductase: folA.
  Folate <=> Tetrahydrofolate. Tetrahydrofolate + 2 NAD+ <=> Folate + 2 NADH + 2 H+ (R00937, EC 1.5.1.3). Catalysed by dihydrofolate reductase: folA.
  Tetrahydrofolate <=> 10-Formyltetrahydrofolate. 10-Formyltetrahydrofolate + H2O <=> Formate + Tetrahydrofolate (R00944, EC 3.5.1.10). Catalysed by formyltetrahydrofolate deformylase: purU-1 (BMA10247_2952), purU-2 (BMA10247_A1968).
  Folinic acid <=> 5,10-Methenyltetrahydrofolate. ATP + Folinic acid + H+ <=> ADP + Orthophosphate + 5,10-Methenyltetrahydrofolate (R02301, EC 6.3.3.2). Catalysed by 5-formyltetrahydrofolate cyclo-ligase: BMA10247_3365.
  Tetrahydrofolate <=> 10-Formyltetrahydrofolate. L-Methionyl-tRNA + 10-Formyltetrahydrofolate <=> Tetrahydrofolate + N-Formylmethionyl-tRNA (R03940, EC 2.1.2.9). Catalysed by methionyl-tRNA formyltransferase: BMA10247_1154, fmt (BMA10247_2353).
  Tetrahydrofolate <=> 5,10-Methenyltetrahydrofolate. 5'-Phosphoribosylglycinamide + 5,10-Methenyltetrahydrofolate + H2O <=> 5'-Phosphoribosyl-N-formylglycinamide + Tetrahydrofolate (R04326, EC 2.1.2.2). Catalysed by phosphoribosylglycinamide formyltransferase 1: purN.
  Folate <=> Tetrahydrofolate. Tetrahydrofolate + 2 NADP+ <=> Folate + 2 NADPH + 2 H+ (R00940, EC 1.5.1.3). Catalysed by dihydrofolate reductase: folA.
  Dihydrofolate <=> Folate. Dihydrofolate + NADP+ <=> Folate + NADPH + H+ (R02236, EC 1.5.1.3). Catalysed by dihydrofolate reductase: folA.
  L-Methionine <=> Methanethiol. O-Acetyl-L-homoserine + Methanethiol <=> L-Methionine + Acetate (R00651, EC 2.5.1.49). Catalysed by O-acetylhomoserine (thiol)-lyase: BMA10247_A2164.
  Thiosulfate <=> Sulfite. Thiosulfate + Cyanide ion <=> Sulfite + Thiocyanate (R01931, EC 2.8.1.1). Catalysed by thiosulfate/3-mercaptopyruvate sulfurtransferase: BMA10247_A0359.
  P1,P4-Bis(5'-adenosyl)tetraphosphate <=> ADP. P1,P4-Bis(5'-adenosyl)tetraphosphate + H2O <=> 2 ADP (R00125, EC 3.6.1.41). Catalysed by bis(5'-nucleosyl)-tetraphosphatase (symmetrical): BMA10247_1853.
  AMP <=> Adenine. AMP + H2O <=> Adenine + D-Ribose 5-phosphate (R00182, EC 3.2.2.4). Catalysed by AMP nucleosidase: amn (BMA10247_A0341).
  AMP <=> Adenosine. ATP + Adenosine <=> ADP + AMP (R00185, EC 2.7.1.20). Catalysed by adenosine kinase: BMA10247_3278.
  Adenosine <=> Adenine. Adenosine + Orthophosphate <=> Adenine + alpha-D-Ribose 1-phosphate (R01561, EC 2.4.2.1). Catalysed by purine-nucleoside/S-methyl-5'-thioadenosine phosphorylase / adenosine deaminase: BMA10247_1083.
  3',5'-Cyclic AMP <=> AMP. 3',5'-Cyclic AMP + H2O <=> AMP (R00191, EC 3.1.4.53). Catalysed by 3',5'-cyclic-AMP phosphodiesterase: BMA10247_0494.
  dATP <=> dADP. dATP + Pyruvate <=> dADP + Phosphoenolpyruvate (R01138, EC 2.7.1.40). Catalysed by pyruvate kinase: pyk.
  dADP <=> dAMP. ATP + dAMP <=> ADP + dADP (R01547, EC 2.7.4.3). Catalysed by adenylate kinase: adk.
  dAMP <=> Deoxyadenosine. dAMP + H2O <=> Deoxyadenosine + Orthophosphate (R02088, EC 3.1.3.5). Catalysed by 5'/3'-nucleotidase: surE.
  ATP <=> dATP. ATP + Formate <=> dATP + CO2 + H2O (R11634, EC 1.1.98.6). Catalysed by ribonucleoside-triphosphate reductase (formate): nrdD.
  Sulfite <=> Sulfate. Sulfite + Quinone + H2O <=> Sulfate + Hydroquinone (R11487, EC 1.8.5.6). Catalysed by sulfite dehydrogenase (quinone) subunit SoeA: BMA10247_A2338; sulfite dehydrogenase (quinone) subunit SoeB: BMA10247_A2339; sulfite dehydrogenase (quinone) subunit SoeC: BMA10247_A2340.
  Methanesulfonic acid <=> Sulfite. Methanesulfonic acid + Reduced FMN + Oxygen <=> FMN + Sulfite + H2O + Formaldehyde (R10206, EC 1.14.14.34, 1.14.14.5). Catalysed by FMN reductase: BMA10247_A1873; alkanesulfonate monooxygenase: ssuD (BMA10247_0779).
  L-Methionine <=> Methanethiol. L-Methionine + H2O <=> Methanethiol + Ammonia + 2-Oxobutanoate (R00654, EC 4.4.1.11). Catalysed by methionine-gamma-lyase: BMA10247_A0992.
  L-Methionine <=> L-Methionine S-oxide. L-Methionine + Thioredoxin disulfide + H2O <=> L-Methionine S-oxide + Thioredoxin (R02025, EC 1.8.4.14). Catalysed by L-methionine (R)-S-oxide reductase: BMA10247_1775.
  Cob(I)yrinate a,c diamide <=> Adenosyl cobyrinate a,c diamide. Cob(I)yrinate a,c diamide + ATP <=> Adenosyl cobyrinate a,c diamide + Triphosphate (R05220, EC 2.5.1.17). Catalysed by cob(I)alamin adenosyltransferase: BMA10247_2604; cob(I)alamin adenosyltransferase: cobO.
  Hypoxanthine <=> Adenine. Adenine + H2O <=> Hypoxanthine + Ammonia (R01244, EC 3.5.4.2). Catalysed by adenine deaminase: add (BMA10247_0168).
  IMP <=> Hypoxanthine. IMP + Diphosphate <=> Hypoxanthine + 5-Phospho-alpha-D-ribose 1-diphosphate (R01132, EC 2.4.2.8). Catalysed by hypoxanthine phosphoribosyltransferase: BMA10247_3267.
  Dimethylallyl diphosphate <=> tRNA containing 6-isopentenyladenosine. Dimethylallyl diphosphate + tRNA adenine <=> Diphosphate + tRNA containing 6-isopentenyladenosine (R01122, EC 2.5.1.75). Catalysed by tRNA dimethylallyltransferase: miaA (BMA10247_2193).
  3-Methyl-2-oxobutanoic acid <=> [Dihydrolipoyllysine-residue (2-methylpropanoyl)transferase] S-(2-methylpropanoyl)dihydrolipoyllysine. 3-Methyl-2-oxobutanoic acid + Enzyme N6-(lipoyl)lysine <=> [Dihydrolipoyllysine-residue (2-methylpropanoyl)transferase] S-(2-methylpropanoyl)dihydrolipoyllysine + CO2 (R01701, EC 1.2.4.4). Catalysed by 2-oxoisovalerate dehydrogenase E1 component subunit alpha: BMA10247_A2302; 2-oxoisovalerate dehydrogenase E1 component subunit beta: BMA10247_A2301.
  2-Oxobutanoate <=> 2-(alpha-Hydroxypropyl)thiamine diphosphate. 2-Oxobutanoate + Thiamin diphosphate <=> 2-(alpha-Hydroxypropyl)thiamine diphosphate + CO2 (R10996, EC 1.2.4.4). Catalysed by 2-oxoisovalerate dehydrogenase E1 component subunit alpha: BMA10247_A2302; 2-oxoisovalerate dehydrogenase E1 component subunit beta: BMA10247_A2301.
  2-(alpha-Hydroxypropyl)thiamine diphosphate <=> Enzyme N6-(S-propyldihydrolipoyl)lysine. 2-(alpha-Hydroxypropyl)thiamine diphosphate + Enzyme N6-(lipoyl)lysine <=> Enzyme N6-(S-propyldihydrolipoyl)lysine + Thiamin diphosphate (R10997, EC 1.2.4.4). Catalysed by 2-oxoisovalerate dehydrogenase E1 component subunit alpha: BMA10247_A2302; 2-oxoisovalerate dehydrogenase E1 component subunit beta: BMA10247_A2301.
  (S)-3-Methyl-2-oxopentanoic acid <=> [Dihydrolipoyllysine-residue (2-methylpropanoyl)transferase] S-(2-methylbutanoyl)dihydrolipoyllysine. (S)-3-Methyl-2-oxopentanoic acid + Enzyme N6-(lipoyl)lysine <=> [Dihydrolipoyllysine-residue (2-methylpropanoyl)transferase] S-(2-methylbutanoyl)dihydrolipoyllysine + CO2 (R04225, EC 1.2.4.4). Catalysed by 2-oxoisovalerate dehydrogenase E1 component subunit alpha: BMA10247_A2302; 2-oxoisovalerate dehydrogenase E1 component subunit beta: BMA10247_A2301.
  (S)-2-Methylbutanoyl-CoA <=> [Dihydrolipoyllysine-residue (2-methylpropanoyl)transferase] S-(2-methylbutanoyl)dihydrolipoyllysine. (S)-2-Methylbutanoyl-CoA + Enzyme N6-(dihydrolipoyl)lysine <=> CoA + [Dihydrolipoyllysine-residue (2-methylpropanoyl)transferase] S-(2-methylbutanoyl)dihydrolipoyllysine (R03174, EC 2.3.1.168). Catalysed by 2-oxoisovalerate dehydrogenase E2 component (dihydrolipoyl transacylase): BMA10247_A2300.
  D-Fructose <=> D-Fructose 6-phosphate. ATP + D-Fructose <=> ADP + D-Fructose 6-phosphate (R00760, EC 2.7.1.4). Catalysed by fructokinase: BMA10247_0077, BMA10247_2251.
  D-Fructose 1-phosphate <=> Glycerone phosphate. D-Fructose 1-phosphate <=> Glycerone phosphate + D-Glyceraldehyde (R02568, EC 4.1.2.13). Catalysed by fructose-bisphosphate aldolase, class II: cbbA.
  D-Mannose <=> D-Mannose 6-phosphate. Protein N(pi)-phospho-L-histidine + D-Mannose <=> Protein histidine + D-Mannose 6-phosphate (R02630, EC 2.7.1.191). Catalysed by mannose PTS system EIIA component: BMA10247_2832.
  D-Fructose <=> D-Fructose 1-phosphate. Protein N(pi)-phospho-L-histidine + D-Fructose <=> Protein histidine + D-Fructose 1-phosphate (R03232, EC 2.7.1.202). Catalysed by fructose PTS system EIIA component: BMA10247_2875.
  alpha-D-Glucose <=> beta-D-Glucose (R01602, EC 5.1.3.3). Catalysed by aldose 1-epimerase: BMA10247_3303.
  beta-D-Glucose <=> beta-D-Glucose 6-phosphate. ATP + beta-D-Glucose <=> ADP + beta-D-Glucose 6-phosphate (R01600, EC 2.7.1.2). Catalysed by glucokinase: BMA10247_2002.
  CTP <=> CMP. CTP + H2O <=> CMP + Diphosphate (R00515, EC 3.6.1.-). Catalysed by nucleoside triphosphate pyrophosphatase: maf_1 (BMA10247_0352).
  CMP <=> Cytidine. CMP + H2O <=> Cytidine + Orthophosphate (R00511, EC 3.1.3.5). Catalysed by 5'/3'-nucleotidase: surE.
  Cytidine <=> Uridine. Cytidine + H2O <=> Uridine + Ammonia (R01878, EC 3.5.4.5). Catalysed by cytidine deaminase: cdd (BMA10247_A0139).
  Uracil <=> Cytosine. Cytosine + H2O <=> Uracil + Ammonia (R00974, EC 3.5.4.1). Catalysed by cytosine/creatinine deaminase: codA (BMA10247_A1831).
  CDP <=> CMP. ATP + CMP <=> ADP + CDP (R00512, EC 2.7.4.25). Catalysed by CMP/dCMP kinase: cmk (BMA10247_0200).
  dCTP <=> dUTP. dCTP + H2O <=> dUTP + Ammonia (R02325, EC 3.5.4.13). Catalysed by dCTP deaminase: dcd (BMA10247_1612).
  dUDP <=> dUMP. ATP + dUMP <=> ADP + dUDP (R02098, EC 2.7.4.9). Catalysed by dTMP kinase: tmk.
  dUTP <=> UTP. UTP + Formate <=> dUTP + CO2 + H2O (R11635, EC 1.1.98.6). Catalysed by ribonucleoside-triphosphate reductase (formate): nrdD.
  CTP <=> dCTP. CTP + Formate <=> dCTP + CO2 + H2O (R11636, EC 1.1.98.6). Catalysed by ribonucleoside-triphosphate reductase (formate): nrdD.
  D-Lysine <=> 6-Amino-2-oxohexanoate. D-Lysine + 2-Oxo acid <=> 6-Amino-2-oxohexanoate + D-Amino acid (R02851, EC 2.6.1.21). Catalysed by D-alanine transaminase: BMA10247_3191.
  L-Pipecolate <=> Delta1-Piperideine-2-carboxylate. L-Pipecolate + NAD+ <=> Delta1-Piperideine-2-carboxylate + NADH + H+ (R02201, EC 1.5.1.1). Catalysed by 1-piperideine-2-carboxylate/1-pyrroline-2-carboxylate reductase [NAD(P)H]: BMA10247_A1031.
  L-Serine <=> Dehydroalanine. L-Serine <=> Dehydroalanine + H2O (R00590, EC 4.3.1.17). Catalysed by L-serine dehydratase: sdaA.
  L-Serine <=> 5,10-Methylenetetrahydromethanopterin. L-Serine + 5,6,7,8-Tetrahydromethanopterin <=> 5,10-Methylenetetrahydromethanopterin + Glycine + H2O (R09099, EC 2.1.2.1). Catalysed by glycine hydroxymethyltransferase: glyA_1, glyA_2.
  Chitin <=> N-Acetyl-D-glucosamine. Chitin + H2O <=> N-Acetyl-D-glucosamine + Chitin (R01206, EC 3.2.1.14). Catalysed by chitinase: BMA10247_0892.
  N-Acetyl-D-glucosamine <=> N-Acetyl-alpha-D-glucosamine 1-phosphate. N-Acetyl-D-glucosamine + ATP <=> N-Acetyl-alpha-D-glucosamine 1-phosphate + ADP (R08968, EC 2.7.1.162, 2.7.1.-). Catalysed by N-acetylmuramate 1-kinase: BMA10247_2420.
  Chitin <=> Chitobiose. Chitin + H2O <=> Chitobiose + Chitin (R02334, EC 3.2.1.14). Catalysed by chitinase: BMA10247_0892.
  Chitobiose <=> N-Acetyl-D-glucosamine. Chitobiose + H2O <=> 2 N-Acetyl-D-glucosamine (R00022, EC 3.2.1.52). Catalysed by beta-N-acetylhexosaminidase: BMA10247_1784; hexosaminidase: BMA10247_2873.
  Uroporphyrinogen I <=> Coproporphyrinogen I. Uroporphyrinogen I <=> Coproporphyrinogen I + 4 CO2 (R04972, EC 4.1.1.37). Catalysed by uroporphyrinogen decarboxylase: hemE.
  Protoporphyrin <=> Magnesium protoporphyrin. ATP + Protoporphyrin + Magnesium cation + H2O <=> ADP + Orthophosphate + Magnesium protoporphyrin + 2 H+ (R03877, EC 6.6.1.1). Catalysed by magnesium chelatase subunit I: BMA10247_0885.
  Heme <=> Heme O. Heme + H2O + trans,trans-Farnesyl diphosphate <=> Heme O + Diphosphate (R07411, EC 2.5.1.141). Catalysed by heme o synthase: BMA10247_2859.
  Heme O <=> Heme A. Heme O + H2O + 2 Acceptor <=> Heme A + 2 Reduced acceptor (R07412, EC 1.17.99.9). Catalysed by heme a synthase: BMA10247_2858.
  L-Proline <=> 1-Pyrroline-2-carboxylate. L-Proline + NAD+ <=> 1-Pyrroline-2-carboxylate + NADH + H+ (R01246, EC 1.5.1.1). Catalysed by 1-piperideine-2-carboxylate/1-pyrroline-2-carboxylate reductase [NAD(P)H]: BMA10247_A1031.
  L-Proline <=> 1-Pyrroline-2-carboxylate. L-Proline + NADP+ <=> 1-Pyrroline-2-carboxylate + NADPH + H+ (R01249, EC 1.5.1.1). Catalysed by 1-piperideine-2-carboxylate/1-pyrroline-2-carboxylate reductase [NAD(P)H]: BMA10247_A1031.
  Hydroxyproline <=> L-1-Pyrroline-3-hydroxy-5-carboxylate. Hydroxyproline + NAD+ <=> L-1-Pyrroline-3-hydroxy-5-carboxylate + NADH + H+ (R03291, EC 1.5.1.2). Catalysed by pyrroline-5-carboxylate reductase: proC.
  Hydroxyproline <=> L-1-Pyrroline-3-hydroxy-5-carboxylate. Hydroxyproline + NADP+ <=> L-1-Pyrroline-3-hydroxy-5-carboxylate + NADPH + H+ (R03293, EC 1.5.1.2). Catalysed by pyrroline-5-carboxylate reductase: proC.
  alpha-D-Ribose 1-phosphate <=> D-Ribose 5-phosphate (R01057, EC 5.4.2.2). Catalysed by phosphomannomutase / phosphoglucomutase: BMA10247_2064.
  UMP <=> UTP. UTP + H2O <=> UMP + Diphosphate (R00662, EC 3.6.1.-). Catalysed by nucleoside triphosphate pyrophosphatase: maf_1.
  UMP <=> Uridine. UMP + H2O <=> Uridine + Orthophosphate (R00963, EC 3.1.3.5). Catalysed by 5'/3'-nucleotidase: surE.
  UMP <=> Uracil. UMP + Diphosphate <=> Uracil + 5-Phospho-alpha-D-ribose 1-diphosphate (R00966, EC 2.4.2.9). Catalysed by uracil phosphoribosyltransferase: upp (BMA10247_0360); pyrimidine operon attenuation protein / uracil phosphoribosyltransferase: pyrR (BMA10247_1857).
  Thiamin diphosphate <=> Thiamin monophosphate. Thiamin diphosphate + H2O <=> Thiamin monophosphate + Orthophosphate (R00615, EC 3.6.1.-). Catalysed by ribosome biogenesis GTPase / thiamine phosphate phosphatase: rsgA.
  Thiamin diphosphate <=> Thiamin triphosphate. Thiamin diphosphate + ADP <=> Thiamin triphosphate + AMP (R11319, EC 2.7.4.3). Catalysed by adenylate kinase: adk.
  1-Phosphatidyl-D-myo-inositol <=> Inositol 1-phosphate. 1-Phosphatidyl-D-myo-inositol + H2O <=> Inositol 1-phosphate + 1,2-Diacyl-sn-glycerol (R03332, EC 3.1.4.3). Catalysed by phospholipase C: BMA10247_1027, plcN-2 (BMA10247_1743), plcN (BMA10247_A0095), BMA10247_A1368, BMA10247_A1822.
  Inositol 1-phosphate <=> myo-Inositol. Inositol 1-phosphate + H2O <=> myo-Inositol + Orthophosphate (R01185, EC 3.1.3.25). Catalysed by myo-inositol-1(or 4)-monophosphatase: suhB.
  myo-Inositol <=> 2,4,6/3,5-Pentahydroxycyclohexanone. myo-Inositol + NAD+ <=> 2,4,6/3,5-Pentahydroxycyclohexanone + NADH + H+ (R01183, EC 1.1.1.18). Catalysed by myo-inositol 2-dehydrogenase / D-chiro-inositol 1-dehydrogenase: BMA10247_0731, BMA10247_0732.
  2,4,6/3,5-Pentahydroxycyclohexanone <=> 3D-3,5/4-Trihydroxycyclohexane-1,2-dione. 2,4,6/3,5-Pentahydroxycyclohexanone <=> 3D-3,5/4-Trihydroxycyclohexane-1,2-dione + H2O (R02782, EC 4.2.1.44). Catalysed by inosose dehydratase: BMA10247_0724.
  3D-3,5/4-Trihydroxycyclohexane-1,2-dione <=> 5-Deoxy-D-glucuronate. 3D-3,5/4-Trihydroxycyclohexane-1,2-dione + H2O <=> 5-Deoxy-D-glucuronate (R08603, EC 3.7.1.22). Catalysed by 3D-(3,5/4)-trihydroxycyclohexane-1,2-dione acylhydrolase (decyclizing): iolD (BMA10247_0725).
  5-Deoxy-D-glucuronate <=> 2-Deoxy-5-keto-D-gluconic acid (R08503, EC 5.3.1.30). Catalysed by 5-deoxy-glucuronate isomerase: iolB (BMA10247_0723).
  Menaquinone <=> Menaquinol. Menaquinone + H+ + NADH <=> Menaquinol + NAD+ (R02964, EC 1.6.5.2). Catalysed by NAD(P)H dehydrogenase (quinone): BMA10247_A2166; NAD(P)H dehydrogenase (quinone): BMA10247_0755, BMA10247_3520.
  4-Hydroxybenzoate <=> 4-Hydroxybenzaldehyde. 4-Hydroxybenzaldehyde + NAD+ + H2O <=> 4-Hydroxybenzoate + NADH + H+ (R01293, EC 1.2.1.28). Catalysed by benzaldehyde dehydrogenase (NAD): BMA10247_0094.
  4-Hydroxybenzoate <=> 3,4-Dihydroxybenzoate. 4-Hydroxybenzoate + Oxygen + NADPH + H+ <=> 3,4-Dihydroxybenzoate + NADP+ + H2O (R01298, EC 1.14.13.2). Catalysed by p-hydroxybenzoate 3-monooxygenase: pobA (BMA10247_A0055).
  2-Polyprenyl-6-methoxyphenol <=> 2-Polyprenyl-6-methoxy-1,4-benzoquinone. 2-Polyprenyl-6-methoxyphenol + Oxygen <=> 2-Polyprenyl-6-methoxy-1,4-benzoquinone + H2O (R08773, EC 1.14.13.-). Catalysed by 2-octaprenyl-6-methoxyphenol hydroxylase: ubiH.
  2-Polyprenyl-6-methoxy-1,4-benzoquinone <=> 2-Polyprenyl-3-methyl-6-methoxy-1,4-benzoquinone. 2-Polyprenyl-6-methoxy-1,4-benzoquinone + S-Adenosyl-L-methionine <=> 2-Polyprenyl-3-methyl-6-methoxy-1,4-benzoquinone + S-Adenosyl-L-homocysteine (R08774). Catalysed by demethylmenaquinone methyltransferase / 2-methoxy-6-polyprenyl-1,4-benzoquinol methylase: ubiE.
  2-Polyprenyl-3-methyl-6-methoxy-1,4-benzoquinone <=> 2-Polyprenyl-3-methyl-5-hydroxy-6-methoxy-1,4-benzoquinone. 2-Polyprenyl-3-methyl-6-methoxy-1,4-benzoquinone + Reduced acceptor + Oxygen <=> 2-Polyprenyl-3-methyl-5-hydroxy-6-methoxy-1,4-benzoquinone + Acceptor + H2O (R08775, EC 1.14.13.-). Catalysed by 3-demethoxyubiquinol 3-hydroxylase: BMA10247_3222.
  Links Ubiquinol and Ubiquinone. 2 Ubiquinol + Oxygen + 4 H+ <=> 2 Ubiquinone + 2 H2O + 4 H+ (R11325, EC 7.1.1.7). Catalysed by cytochrome bd ubiquinol oxidase subunit I: cydA (BMA10247_2868), BMA10247_A2100; cytochrome bd ubiquinol oxidase subunit II: cydB (BMA10247_2869), cydB (BMA10247_A2101).
  Links Ubiquinol and Ubiquinone. 2 Ubiquinol + Oxygen + 8 H+ <=> 2 Ubiquinone + 2 H2O + 8 H+ (R11335, EC 7.1.1.3). Catalysed by cytochrome o ubiquinol oxidase subunit II: cyoA-1 (BMA10247_1722), cyoA-2 (BMA10247_A0225); cytochrome o ubiquinol oxidase subunit I: cyoB (BMA10247_A0226).
  Carboxynorspermidine <=> Norspermidine. Carboxynorspermidine <=> Norspermidine + CO2 (R09082, EC 4.1.1.96). Catalysed by carboxynorspermidine decarboxylase: BMA10247_A1615.
  meso-2,6-Diaminoheptanedioate <=> UDP-N-acetylmuramoyl-L-alanyl-gamma-D-glutamyl-meso-2,6-diaminopimelate. ATP + UDP-N-acetylmuramoyl-L-alanyl-D-glutamate + meso-2,6-Diaminoheptanedioate <=> ADP + Orthophosphate + UDP-N-acetylmuramoyl-L-alanyl-gamma-D-glutamyl-meso-2,6-diaminopimelate (R02788, EC 6.3.2.13). Catalysed by UDP-N-acetylmuramoyl-L-alanyl-D-glutamate--2,6-diaminopimelate ligase: murE (BMA10247_3227).
  UDP-N-acetylmuramoyl-L-alanyl-gamma-D-glutamyl-meso-2,6-diaminopimelate <=> UDP-N-acetylmuramoyl-L-alanyl-D-glutamyl-6-carboxy-L-lysyl-D-alanyl-D-alanine. ATP + UDP-N-acetylmuramoyl-L-alanyl-gamma-D-glutamyl-meso-2,6-diaminopimelate + D-Alanyl-D-alanine <=> ADP + Orthophosphate + UDP-N-acetylmuramoyl-L-alanyl-D-glutamyl-6-carboxy-L-lysyl-D-alanyl-D-alanine (R04617, EC 6.3.2.10). Catalysed by UDP-N-acetylmuramoyl-tripeptide--D-alanyl-D-alanine ligase: murF (BMA10247_3228).
  UDP-N-acetylmuramoyl-L-alanyl-D-glutamyl-6-carboxy-L-lysyl-D-alanyl-D-alanine <=> Undecaprenyl-diphospho-N-acetylmuramoyl-L-alanyl-D-glutamyl-meso-2,6-diaminopimeloyl-D-alanyl-D-alanine. UDP-N-acetylmuramoyl-L-alanyl-D-glutamyl-6-carboxy-L-lysyl-D-alanyl-D-alanine + di-trans,poly-cis-Undecaprenyl phosphate <=> UMP + Undecaprenyl-diphospho-N-acetylmuramoyl-L-alanyl-D-glutamyl-meso-2,6-diaminopimeloyl-D-alanyl-D-alanine (R05630, EC 2.7.8.13). Catalysed by phospho-N-acetylmuramoyl-pentapeptide-transferase: mraY (BMA10247_3229).
  Undecaprenyl-diphospho-N-acetylmuramoyl-L-alanyl-D-glutamyl-meso-2,6-diaminopimeloyl-D-alanyl-D-alanine <=> Undecaprenyl-diphospho-N-acetylmuramoyl-(N-acetylglucosamine)-L-alanyl-D-glutamyl-meso-2,6-diaminopimeloyl-D-alanyl-D-alanine. Undecaprenyl-diphospho-N-acetylmuramoyl-L-alanyl-D-glutamyl-meso-2,6-diaminopimeloyl-D-alanyl-D-alanine + UDP-N-acetyl-alpha-D-glucosamine <=> Undecaprenyl-diphospho-N-acetylmuramoyl-(N-acetylglucosamine)-L-alanyl-D-glutamyl-meso-2,6-diaminopimeloyl-D-alanyl-D-alanine + UDP (R05032, EC 2.4.1.227). Catalysed by UDP-N-acetylglucosamine--N-acetylmuramyl-(pentapeptide) pyrophosphoryl-undecaprenol N-acetylglucosamine transferase: murG (BMA10247_3232).
  D-Glucose <=> Sucrose. D-Glucose + Levan <=> Sucrose + Levan (R05140, EC 2.4.1.10). Catalysed by levansucrase: sacB (BMA10247_A1984).
  alpha,alpha-Trehalose <=> D-Glucose. alpha,alpha-Trehalose + H2O <=> 2 D-Glucose (R00010, EC 3.2.1.28). Catalysed by alpha,alpha-trehalase: BMA10247_A1543.
  UDP-glucose <=> alpha,alpha'-Trehalose 6-phosphate. UDP-glucose + alpha-D-Glucose 6-phosphate <=> UDP + alpha,alpha'-Trehalose 6-phosphate (R02737, EC 2.4.1.15). Catalysed by trehalose 6-phosphate synthase: otsA_1 (BMA10247_1564), otsA_2 (BMA10247_1765).
  alpha,alpha'-Trehalose 6-phosphate <=> alpha,alpha-Trehalose. alpha,alpha'-Trehalose 6-phosphate + H2O <=> alpha,alpha-Trehalose + Orthophosphate (R02778, EC 3.1.3.12). Catalysed by trehalose 6-phosphate phosphatase: otsB (BMA10247_1766).
  UDP-glucose <=> Cellulose. UDP-glucose + Cellulose <=> UDP + Cellulose (R02889, EC 2.4.1.12). Catalysed by cellulose synthase (UDP-forming): BMA10247_A0691.
  D-Glucuronolactone <=> D-Glucarate. D-Glucuronolactone + NAD+ + 2 H2O <=> D-Glucarate + NADH + H+ (R02957, EC 1.2.1.3). Catalysed by aldehyde dehydrogenase (NAD+): aldA, BMA10247_1591, BMA10247_A0980, BMA10247_A1631.
  5-Dehydro-4-deoxy-D-glucarate <=> 2-Hydroxy-3-oxopropanoate. 5-Dehydro-4-deoxy-D-glucarate <=> Pyruvate + 2-Hydroxy-3-oxopropanoate (R02754, EC 4.1.2.20). Catalysed by 2-dehydro-3-deoxyglucarate aldolase: BMA10247_2368.
  L-Gulonate <=> D-Fructuronate. L-Gulonate + NAD+ <=> D-Fructuronate + NADH + H+ (R10848, EC 1.1.1.380). Catalysed by L-gulonate 5-dehydrogenase: BMA10247_A1649.
  L-Arabinono-1,4-lactone <=> L-Arabinonate. L-Arabinono-1,4-lactone + H2O <=> L-Arabinonate (R02526, EC 3.1.1.15). Catalysed by L-arabinonolactonase: BMA10247_A1810.
  O-Succinyl-L-homoserine <=> L-Homocysteine. O-Succinyl-L-homoserine + Hydrogen sulfide <=> L-Homocysteine + Succinate (R01288, EC 2.5.1.-). Catalysed by O-succinylhomoserine sulfhydrylase: metZ (BMA10247_A0537).
  Toluate <=> cis-1,2-Dihydroxy-4-methylcyclohexa-3,5-diene-1-carboxylate. Toluate + Oxygen + NADPH + H+ <=> cis-1,2-Dihydroxy-4-methylcyclohexa-3,5-diene-1-carboxylate + NADP+ (R05291, EC 1.14.12.-). Catalysed by benzoate/toluate 1,2-dioxygenase subunit alpha: benA; benzoate/toluate 1,2-dioxygenase subunit beta: benB; benzoate/toluate 1,2-dioxygenase reductase component: benC.
  cis-1,2-Dihydroxy-4-methylcyclohexa-3,5-diene-1-carboxylate <=> 4-Methylcatechol. cis-1,2-Dihydroxy-4-methylcyclohexa-3,5-diene-1-carboxylate + NADP+ <=> 4-Methylcatechol + CO2 + NADPH + H+ (R05293, EC 1.3.1.67). Catalysed by dihydroxycyclohexadiene carboxylate dehydrogenase: benD.
  Indole-3-acetaldehyde <=> Indole-3-acetate. Indole-3-acetaldehyde + NAD+ + H2O <=> Indole-3-acetate + NADH + H+ (R02678, EC 1.2.1.3). Catalysed by aldehyde dehydrogenase (NAD+): aldA, BMA10247_1591, BMA10247_A0980, BMA10247_A1631.
  (Indol-3-yl)acetamide <=> Indole-3-acetate. (Indol-3-yl)acetamide + H2O <=> Indole-3-acetate + Ammonia (R03096, EC 3.5.1.4, 3.5.1.-). Catalysed by amidase: BMA10247_0381, nylA, BMA10247_A0990, pam; indoleacetamide hydrolase: BMA10247_A0409.
  3-Oxoadipyl-CoA <=> 3-Oxoadipate. Succinyl-CoA + 3-Oxoadipate <=> Succinate + 3-Oxoadipyl-CoA (R02990, EC 2.8.3.6). Catalysed by 3-oxoadipate CoA-transferase, alpha subunit: pcaI (BMA10247_A0056); 3-oxoadipate CoA-transferase, beta subunit: pcaJ (BMA10247_A0057).
  3,4-Dihydroxyphenylacetaldehyde <=> 3,4-Dihydroxyphenylacetate. 3,4-Dihydroxyphenylacetaldehyde + NAD+ + H2O <=> 3,4-Dihydroxyphenylacetate + NADH + H+ (R03300, EC 1.2.1.39). Catalysed by phenylacetaldehyde dehydrogenase: BMA10247_2715, BMA10247_A0943.
  L-Formylkynurenine <=> Formylanthranilate. L-Formylkynurenine + H2O <=> Formylanthranilate + L-Alanine (R03936, EC 3.7.1.3). Catalysed by kynureninase: kynU.
  Formylanthranilate <=> Anthranilate. Formylanthranilate + H2O <=> Formate + Anthranilate (R00988, EC 3.5.1.9). Catalysed by arylformamidase: BMA10247_0652; arylformamidase: kynB.
  Anthranilate <=> L-Kynurenine. L-Kynurenine + H2O <=> Anthranilate + L-Alanine (R00987, EC 3.7.1.3). Catalysed by kynureninase: kynU.
  3-Hydroxyanthranilate <=> Cinnavalininate. 2 3-Hydroxyanthranilate + 4 Oxygen <=> Cinnavalininate + 2 Superoxide + 2 Hydrogen peroxide + 2 H+ (R02670, EC 1.11.1.21). Catalysed by catalase-peroxidase: katG.
